One subsystem of F_prausnitzii_A2165 (cumbof/muODE), a genome-scale metabolic model of an organism or community that the file does not name: 53 reactions and 4 genes.

reaction | equation | compartment | EC | gene rule | PMID
ATP:L-aspartate 4-phosphotransferase | ATP + L-Aspartate ⇌ ADP + 4-Phospho-L-aspartate | cytosol | 2.7.2.4 | CP022479_1_500 | -
L-Aspartate-4-semialdehyde:NADP+ oxidoreductase (phosphorylating) | Phosphate + NADP + L-Aspartate4-semialdehyde ⇌ H+ + NADPH + 4-Phospho-L-aspartate | cytosol | 1.2.1.11 | CP022479_1_257 | -
Succinyl-CoA:acetyl-CoA C-acyltransferase | CoA + 3-Oxoadipyl-CoA → Acetyl-CoA + Succinyl-CoA | cytosol | 2.3.1.16, 2.3.1.9 | CP022479_1_355 | -
acetyl-CoA:propanoyl-CoA 2-C-acetyltransferase | Acetyl-CoA + Propionyl-CoA ⇌ CoA + 2-Methylacetoacetyl-CoA | cytosol | 2.3.1.16, 2.3.1.9 | CP022479_1_355 | -
butanoyl-CoA:acetyl-CoA C-butanoyltransferase | Acetyl-CoA + Butyryl-CoA ⇌ CoA + 3-Oxohexanoyl-CoA | cytosol | 2.3.1.16, 2.3.1.9 | CP022479_1_355 | -
(S)-Hydroxyhexanoyl-CoA:NAD+ oxidoreductase | NAD + (S)-Hydroxyhexanoyl-CoA ⇌ H+ + NADH + 3-Oxohexanoyl-CoA | cytosol | 1.1.1.35 | CP022479_1_353 | -
Octanoyl-CoA:acetyl-CoA C-acyltransferase | Acetyl-CoA + Octanoyl-CoA ⇌ CoA + 3-Oxodecanoyl-CoA | cytosol | 2.3.1.16, 2.3.1.9 | CP022479_1_355 | -
(S)-Hydroxydecanoyl-CoA:NAD+ oxidoreductase | NAD + (S)-Hydroxydecanoyl-CoA ⇌ H+ + NADH + 3-Oxodecanoyl-CoA | cytosol | 1.1.1.35 | CP022479_1_353 | -
myristoyl-CoA:acetylCoA C-myristoyltransferase | Acetyl-CoA + Myristoyl-CoA ⇌ CoA + 3-Oxopalmitoyl-CoA | cytosol | 2.3.1.16, 2.3.1.9 | CP022479_1_355 | -
(S)-3-Hydroxyhexadecanoyl-CoA:NAD+ oxidoreductase | NAD + (S)-3-Hydroxyhexadecanoyl-CoA ⇌ H+ + NADH + 3-Oxopalmitoyl-CoA | cytosol | 1.1.1.35 | CP022479_1_353 | -
Decanoyl-CoA:acetyl-CoA C-acyltransferase | Acetyl-CoA + Decanoyl-CoA ⇌ CoA + 3-Oxododecanoyl-CoA | cytosol | 2.3.1.16, 2.3.1.9 | CP022479_1_355 | -
(S)-3-Hydroxydodecanoyl-CoA:NAD+ oxidoreductase | NAD + (S)-3-Hydroxydodecanoyl-CoA ⇌ H+ + NADH + 3-Oxododecanoyl-CoA | cytosol | 1.1.1.35 | CP022479_1_353 | -
Hexanoyl-CoA:acetyl-CoA C-acyltransferase | Acetyl-CoA + Hexanoyl-CoA ⇌ CoA + 3-Oxooctanoyl-CoA | cytosol | 2.3.1.16, 2.3.1.9 | CP022479_1_355 | -
(S)-Hydroxyoctanoyl-CoA:NAD+ oxidoreductase | NAD + (S)-Hydroxyoctanoyl-CoA ⇌ H+ + NADH + 3-Oxooctanoyl-CoA | cytosol | 1.1.1.35 | CP022479_1_353 | -
rxn03796 | CoA + Benzoyl acetyl-CoA ⇌ H+ + Acetyl-CoA + Benzoyl-CoA | cytosol | 2.3.1.16, 2.3.1.9 | CP022479_1_355 | -
Acyl-CoA:acetyl-CoA C-acyltransferase | Acetyl-CoA + Acyl-CoA ⇌ CoA + 3-Oxoacyl-CoA | cytosol | 2.3.1.16, 2.3.1.9 | CP022479_1_355 | -
(3S)-3-Hydroxyacyl-CoA:NAD+ oxidoreductase | NAD + (S)-3-Hydroxyacyl-CoA ⇌ H+ + NADH + 3-Oxoacyl-CoA | cytosol | 1.1.1.35 | CP022479_1_353 | -
Lauroyl-CoA:acetyl-CoA C-acyltransferase | Acetyl-CoA + Lauroyl-CoA ⇌ CoA + 3-Oxotetradecanoyl-CoA | cytosol | 2.3.1.16, 2.3.1.9 | CP022479_1_355 | -
(S)-3-Hydroxytetradecanoyl-CoA:NAD+ oxidoreductase | H+ + NADH + 3-Oxotetradecanoyl-CoA → NAD + (S)-3-Hydroxytetradecanoyl-CoA | cytosol | 1.1.1.35 | CP022479_1_353 | -
(S)-3-Hydroxytetradecanoyl-CoA hydro-lyase | (S)-3-Hydroxytetradecanoyl-CoA ⇌ H2O + (2E)-Tetradecenoyl-CoA | cytosol | 4.2.1.74 | - | -
rxn07681 | Acetyl-CoA + OPC6-CoA ⇌ CoA + 3-Oxo-OPC8-CoA | cytosol | 2.3.1.16, 2.3.1.9 | CP022479_1_355 | -
rxn07680 | NAD + 3-Hydroxy-OPC8-CoA ⇌ H+ + NADH + 3-Oxo-OPC8-CoA | cytosol | 1.1.1.35 | CP022479_1_353 | -
rxn07685 | Acetyl-CoA + OPC4-CoA ⇌ CoA + 3-Oxo-OPC6-CoA | cytosol | 2.3.1.16, 2.3.1.9 | CP022479_1_355 | -
rxn07684 | NAD + 3-Hydroxy-OPC6-CoA ⇌ H+ + NADH + 3-Oxo-OPC6-CoA | cytosol | 1.1.1.35 | CP022479_1_353 | -
rxn07689 | Acetyl-CoA + (+)-7-Isojasmonic acid CoA ⇌ CoA + 3-Oxo-OPC4-CoA | cytosol | 2.3.1.16, 2.3.1.9 | CP022479_1_355 | -
rxn07688 | NAD + 3-Hydroxy-OPC4-CoA ⇌ H+ + NADH + 3-Oxo-OPC4-CoA | cytosol | 1.1.1.35 | CP022479_1_353 | -
rxn07727 | Acetyl-CoA + (4Z,7Z,10Z,13Z,16Z,19Z)-Docosahexaenoyl-CoA ⇌ CoA + (6Z,9Z,12Z,15Z,18Z,21Z)-3-Oxotetracosahexa-6,9,12,15,18,21-enoyl-CoA | cytosol | 2.3.1.16, 2.3.1.9 | CP022479_1_355 | -
rxn07743 | Acetyl-CoA + (4Z,7Z,10Z,13Z,16Z)-Docosapentaenoyl-CoA ⇌ CoA + (6Z,9Z,12Z,15Z,18Z)-3-Oxotetracosapenta-6,9,12,15,18-enoyl-CoA | cytosol | 2.3.1.16, 2.3.1.9 | CP022479_1_355 | -
7-methyl-3-oxo-6-octenoyl-CoA:acetyl-CoA C-acyltransferase | CoA + 7-Methyl-3-oxo-6-octenoyl-CoA ⇌ Acetyl-CoA + 5-Methylhex-4-enoyl-CoA | cytosol | 2.3.1.16, 2.3.1.9 | CP022479_1_355 | -
3-methylcrotonyl-CoA:acetyl-CoA C-acyltransferase | CoA + 5-Methyl-3-oxo-4-hexenoyl-CoA ⇌ H+ + Acetyl-CoA + Dimethylacryloyl-CoA | cytosol | 2.3.1.16, 2.3.1.9 | CP022479_1_355 | -
(S)-3-Hydroxybutanoyl-CoA:NAD+ oxidoreductase | NAD + (S)-3-Hydroxybutyryl-CoA ⇌ H+ + NADH + Acetoacetyl-CoA | cytosol | 1.1.1.35 | CP022479_1_353 | -
3-Hydroxypropionyl-CoA hydro-lyase | 3-Hydroxypropanoyl-CoA ⇌ H2O + Acrylyl-CoA | cytosol | 4.2.1.116 | - | -
(S)-3-Hydroxydodecanoyl-CoA hydro-lyase | (S)-3-Hydroxydodecanoyl-CoA ⇌ H2O + (2E)-Dodecenoyl-CoA | cytosol | 4.2.1.74 | - | -
(2S,3S)-3-Hydroxy-2-methylbutanoyl-CoA hydro-liase | 2-methyl-3-hydroxy-butyryl-CoA ⇌ H2O + Tiglyl-CoA | cytosol | 4.2.1.150 | - | -
(S)-3-Hydroxyisobutyryl-CoA hydro-lyase | H2O + Methacrylyl-CoA ⇌ (S)-3-Hydroxyisobutyryl-CoA | cytosol | 4.2.1.150 | - | -
(S)-3-Hydroxyhexadecanoyl-CoA hydro-lyase | (S)-3-Hydroxyhexadecanoyl-CoA ⇌ H2O + (2E)-Hexadecenoyl-CoA | cytosol | 4.2.1.74 | - | -
(S)-Hydroxydecanoyl-CoA hydro-lyase | (S)-Hydroxydecanoyl-CoA ⇌ H2O + (2E)-Decenoyl-CoA | cytosol | 4.2.1.74 | - | -
(S)-Hydroxyoctanoyl-CoA hydro-lyase | (S)-Hydroxyoctanoyl-CoA ⇌ H2O + (2E)-Octenoyl-CoA | cytosol | 4.2.1.74 | - | -
(S)-Hydroxyhexanoyl-CoA hydro-lyase | (S)-Hydroxyhexanoyl-CoA ⇌ H2O + (2E)-Hexenoyl-CoA | cytosol | 4.2.1.74 | - | -
3alpha,7alpha,24-trihydroxy-5beta-cholestanoyl-CoA:NAD+ oxidoreductase | NAD + 3alpha,7alpha,24-Trihydroxy-5beta-cholestanoyl-CoA ⇌ H+ + NADH + 3alpha,7alpha-Dihydroxy-5beta-24-oxocholestanoyl-CoA | cytosol | 1.1.1.35 | CP022479_1_353 | -
acetyl-CoA C-acyltransferase, putative / 3-ketoacyl-CoA thiolase, putative | CoA + 3alpha,7alpha-Dihydroxy-5beta-24-oxocholestanoyl-CoA → Propionyl-CoA + Chenodeoxyglycocholoyl-CoA | cytosol | 2.3.1.16, 2.3.1.9 | CP022479_1_355 | -
3alpha,7alpha,12alpha,24-tetrahydroxy-5beta-cholestanoyl-CoA:NAD+ oxidoreductase | NAD + 3alpha,7alpha,12alpha,24-Tetrahydroxy-5beta-cholestanoyl-CoA ⇌ H+ + NADH + 3alpha,7alpha,12alpha-Trihydroxy-5beta-24-oxocholestanoyl-CoA | cytosol | 1.1.1.35 | CP022479_1_353 | -
3alpha,7alpha,12alpha,24-tetrahydroxy-5beta-cholestanoyl-CoA:NAD+ oxidoreductase | NAD + (24R,25R)-3alpha,7alpha,12alpha,24-Tetrahydroxy-5beta-cholestan-26- oyl-CoA ⇌ H+ + NADH + 3alpha,7alpha,12alpha-Trihydroxy-5beta-24-oxocholestanoyl-CoA | cytosol | 1.1.1.35 | CP022479_1_353 | -
(3S)-3-Hydroxyacyl-CoA:NAD+ oxidoreductase | NAD + (Hydroxymethylphenyl)succinyl-CoA ⇌ H+ + NADH + Benzoylsuccinyl-CoA | cytosol | 1.1.1.35 | CP022479_1_353 | -
(S)-3-hydroxyacyl-CoA:NAD+ oxidoreductase | H+ + NADH + 3-Oxoadipyl-CoA → NAD + (3S)-3-Hydroxyadipyl-CoA | cytosol | 1.1.1.35 | CP022479_1_353 | -
(3S)-3-Hydroxyacyl-CoA hydro-lyase | (S)-3-Hydroxyacyl-CoA ⇌ H2O + trans-2-Enoyl-CoA | cytosol | 4.2.1.74 | - | -
rxn07679 | 3-Hydroxy-OPC8-CoA ⇌ H2O + trans-2-Enoyl-OPC8-CoA | cytosol | 4.2.1.74 | - | -
rxn07683 | 3-Hydroxy-OPC6-CoA ⇌ H2O + trans-2-Enoyl-OPC6-CoA | cytosol | 4.2.1.74 | - | -
rxn07687 | 3-Hydroxy-OPC4-CoA ⇌ H2O + trans-2-Enoyl-OPC4-CoA | cytosol | 4.2.1.74 | - | -
3-hydroxy-5-methylhex-4-enoyl-CoA:NAD+ oxidoreductase | NAD + 3-Hydroxy-5-methylhex-4-enoyl-CoA ⇌ H+ + NADH + 5-Methyl-3-oxo-4-hexenoyl-CoA | cytosol | 1.1.1.35 | CP022479_1_353 | -
3-hydroxyacyl-CoA dehydrogenase (3-oxooctadecanoyl-CoA) | NAD + (S)-3-Hydroxyoctadecanoyl-CoA → H+ + NADH + 3-Oxostearoyl-CoA | cytosol | 1.1.1.35 | CP022479_1_353 | -
3-ketoacyl-CoA thiolase | CoA + 3-Oxostearoyl-CoA → H+ + Acetyl-CoA + Palmitoyl-CoA | cytosol | 2.3.1.16, 2.3.1.9 | CP022479_1_355 | -
3-Hydroxy-2-methylpropanoate:NAD+ oxidoreductase | NAD + (2R)-3-hydroxy-2-methylpropanoate ⇌ H+ + NADH + (2S)-2-methyl-3-oxopropanoate | cytosol | 1.1.1.35 | CP022479_1_353 | -

Genes: CP022479_1_500, CP022479_1_355, CP022479_1_353, CP022479_1_257

Subsystem: platensimycin biosynthesis